Terpenoid backbone biosynthesis in an organism or community that the file does not name
Subsystem of SRR9220673.asm1 (Gibbons-Lab/2021_microbiome_course_data), a genome-scale metabolic model of an organism or community that the file does not name. It holds 6 reactions and 3 genes.
The model file names no subsystems; reactions are grouped by the subsystem or pathway that their identifiers have in BiGG, VMH, KEGG or MetaCyc, so a group may be only a fragment of its pathway.

1. MECDPDH4E
   2-C-methyl-D-erythritol 2,4-cyclodiphosphate + Reduced ferredoxin + H+ <-> Oxidized ferredoxin + 1-hydroxy-2-methyl-2-(E)-butenyl 4-diphosphate + H2O  (cytosol)
   Genes: k141_135_19

2. 1-hydroxy-2-methyl-2-(E)-butenyl 4-diphosphate reductase (dmpp), EC 1.17.1.2
   1-hydroxy-2-methyl-2-(E)-butenyl 4-diphosphate + H+ + NADPH -> Dimethylallyl diphosphate + H2O + NADP+  (cytosol)
   Genes: k141_186_9
   MetaNetX MNXR97525

3. 1-hydroxy-2-methyl-2-(E)-butenyl 4-diphosphate reductase (ipdp), EC 1.17.1.2
   1-hydroxy-2-methyl-2-(E)-butenyl 4-diphosphate + H+ + NADPH -> H2O + Isopentenyl diphosphate + NADP+  (cytosol)
   Genes: k141_186_9
   MetaNetX MNXR100810

4. Geranylgeranyltranstransferase, EC 2.5.1.81
   Geranylgeranyl diphosphate + Isopentenyl diphosphate -> All trans Pentaprenyl diphosphate + Diphosphate  (cytosol)
   Genes: k141_239_111
   Rhea 25694, 25695; KEGG R07475; MetaNetX MNXR100137

5. Trans pentaprenyltranstransferase, EC 2.5.1.-
   Isopentenyl diphosphate + All trans Pentaprenyl diphosphate -> All trans Hexaprenyl diphosphate + Diphosphate  (cytosol)
   Rhea 22632, 22633; KEGG R05613; MetaNetX MNXR103150

6. 2C-methyl-D-erythritol 2,4 cyclodiphosphate dehydratase
   2-C-methyl-D-erythritol 2,4-cyclodiphosphate + NADPH -> 1-hydroxy-2-methyl-2-(E)-butenyl 4-diphosphate + H2O + NADP+  (cytosol)
   Genes: k141_135_19
   MetaNetX MNXR101451

Genes: k141_186_9, k141_239_111, k141_135_19